Nitrogen metabolism in an organism or community that the file does not name
Subsystem of . (ModelSEED/MicrobiomeNotebooks), a genome-scale metabolic model of an organism or community that the file does not name. It holds 5 reactions and 3 genes.
The model file names no subsystems; reactions are grouped by the subsystem or pathway that their identifiers have in BiGG, VMH, KEGG or MetaCyc, so a group may be only a fragment of its pathway.

reaction | equation | compartment | EC | gene rule | PMID
carbamate hydro-lyase | 2 H+ + Carbamate -> CO2 + NH3 | cytosol | 3.5.1.110, 4.2.1.104 | - | -
ammonia:ferricytochrome-c oxidoreductase | 6 Cytochrome c3+ + 2 H2O + NH3 -> 6 Cytochrome c2+ + 8 H+ + Nitrite | cytosol | 1.7.2.2 | - | -
ammonium-hydroxide:NADP+ oxidoreductase | 3 NADH + 5 H+ + Nitrite -> 2 H2O + 3 NAD + NH3 | cytosol | 1.6.6.-, 1.7.1.15, 1.7.1.4 | OLPOLE_18180 and OLPOLE_18185 | -
Ammonia:ferredoxin oxidoreductase | 8 H+ + Nitrite + 6 Reducedferredoxin -> 2 H2O + NH3 + 6 Oxidizedferredoxin | cytosol | 1.7.7.1 | OLPOLE_12225 | -
Nitrite reductase (NAD(P)H) | 3 NADPH + 5 H+ + Nitrite -> 2 H2O + 3 NADP + NH3 | cytosol | 1.7.1.4 | OLPOLE_18180 and OLPOLE_18185 | -

Genes: OLPOLE_18180, OLPOLE_18185, OLPOLE_12225